stearate biosynthesis IV in an organism or community that the file does not name
Subsystem of MGYG000317366.gff (ParkinsonLab/ChickenGIT_modeling), a genome-scale metabolic model of an organism or community that the file does not name. It holds 70 reactions and 5 genes.

- ATP + CoA + Butyrate => PPi + H+ + AMP + Butyryl-CoA in the cytosol. Butanoate:CoA ligase (AMP-forming) (EC 6.2.1.3), no gene assigned.
- ATP + CoA + Palmitate => PPi + H+ + AMP + Palmitoyl-CoA in the cytosol. Palmitate:CoA ligase (AMP-forming) (EC 6.2.1.3), no gene assigned.
- ATP + CoA + fa1 => PPi + AMP + fa1coa in the cytosol. FACOAL140(ISO) (EC 6.2.1.3), no gene assigned.
- ATP + CoA + fa4 => PPi + AMP + fa4coa in the cytosol. FACOAL150(anteiso) (EC 6.2.1.3), no gene assigned.
- ATP + CoA + fa3 => PPi + AMP + fa3coa in the cytosol. FACOAL150(ISO) (EC 6.2.1.3), no gene assigned.
- ATP + CoA + fa6 => PPi + AMP + fa6coa in the cytosol. FACOAL160(ISO) (EC 6.2.1.3), no gene assigned.
- ATP + CoA + fa12 => PPi + AMP + fa12coa in the cytosol. FACOAL170(anteiso) (EC 6.2.1.3), no gene assigned.
- ATP + CoA + fa11 => PPi + AMP + fa11coa in the cytosol. FACOAL170(ISO) (EC 6.2.1.3), no gene assigned.
- (R)-3-Hydroxybutanoyl-[acyl-carrier protein] => H2O + But-2-enoyl-[acyl-carrier protein] in the cytosol. (3R)-3-Hydroxybutanoyl-[acyl-carrier-protein] hydro-lyase (EC 4.2.1.59, 4.2.1.58, 4.2.1.60, 4.2.1.61), no gene assigned.
- (R)-3-Hydroxyacyl-[acyl-carrier protein] <=> H2O + But-2-enoyl-[acyl-carrier protein] in the cytosol. 3-hydroxyacyl-[acyl-carrier-protein] dehydratase (n-C4:0) (EC 4.2.1.59, 4.2.1.58, 4.2.1.60, 4.2.1.61), no gene assigned.
- D-3-Hydroxyhexanoyl-[acp] <=> H2O + (2E)-Hexenoyl-[acp] in the cytosol. (3R)-3-Hydroxybutanoyl-[acyl-carrier-protein] hydro-lyase (EC 2.3.1.85, 2.3.1.86), encoded by MGYG000317366_28_10583_11518 or MGYG000317366_28_11744_12394.
- R-3-hydroxypalmitoyl-acyl-carrierprotein- <=> H2O + (2E)-Hexadecenoyl-[acp] in the cytosol. (3R)-3-Hydroxypalmitoyl-[acyl-carrier-protein] hydro-lyase (EC 2.3.1.85, 2.3.1.86), encoded by MGYG000317366_28_10583_11518 or MGYG000317366_28_11744_12394.
- (R)-3-Hydroxydecanoyl-[acyl-carrier protein] <=> H2O + (2E)-Decenoyl-[acp] in the cytosol. (3R)-3-Hydroxybutanoyl-[acyl-carrier-protein] hydro-lyase (EC 2.3.1.85, 2.3.1.86), encoded by MGYG000317366_28_10583_11518 or MGYG000317366_28_11744_12394.
- (R)-3-Hydroxyoctanoyl-[acyl-carrier protein] => H2O + (2E)-Octenoyl-[acp] in the cytosol. (3R)-3-Hydroxybutanoyl-[acyl-carrier-protein] hydro-lyase (EC 2.3.1.85, 2.3.1.86), encoded by MGYG000317366_28_10583_11518 or MGYG000317366_28_11744_12394.
- HMA <=> H2O + (2E)-Tetradecenoyl-[acp] in the cytosol. (3R)-3-Hydroxypalmitoyl-[acyl-carrier-protein] hydro-lyase (EC 2.3.1.85, 2.3.1.86), encoded by MGYG000317366_28_10583_11518 or MGYG000317366_28_11744_12394.
- H+ + Octanoyl-ACP + Malonyl-acyl-carrierprotein- => CO2 + 3-oxodecanoyl-acp + ACP in the cytosol. Octanoyl-[acyl-carrier protein]:malonyl-[acyl-carrier-protein] C-acyltransferase (decarboxylating) (EC 2.3.1.179, 2.3.1.41), encoded by MGYG000317366_28_10583_11518 or MGYG000317366_28_11744_12394 or MGYG000317366_28_12685_13908 or MGYG000317366_28_9512_10429.
- H+ + Myristoyl-ACP + Malonyl-acyl-carrierprotein- => CO2 + 3-oxohexadecanoyl-acp + ACP in the cytosol. Tetradecanoyl-[acyl-carrier protein]:malonyl-[acyl-carrier-protein] C-acyltransferase (decarboxylating) (EC 2.3.1.179, 2.3.1.41), encoded by MGYG000317366_28_10583_11518 or MGYG000317366_28_11744_12394 or MGYG000317366_28_12685_13908 or MGYG000317366_28_9512_10429.
- H+ + Dodecanoyl-ACP + Malonyl-acyl-carrierprotein- => CO2 + 3-oxotetradecanoyl-acp + ACP in the cytosol. dodecanoyl-[acyl-carrier-protein]:malonyl-[acyl-carrier-protein] C-acyltransferase (decarboxylating) (EC 2.3.1.179, 2.3.1.41), encoded by MGYG000317366_28_10583_11518 or MGYG000317366_28_11744_12394 or MGYG000317366_28_12685_13908 or MGYG000317366_28_9512_10429.
- H+ + Butyryl-ACP + Malonyl-acyl-carrierprotein- => CO2 + 3-Oxohexanoyl-[acp] + ACP in the cytosol. butyryl-[acyl-carrier protein]:malonyl-[acyl-carrier-protein] C-acyltransferase (decarboxylating) (EC 2.3.1.179, 2.3.1.41), encoded by MGYG000317366_28_10583_11518 or MGYG000317366_28_11744_12394 or MGYG000317366_28_12685_13908 or MGYG000317366_28_9512_10429.
- H+ + Decanoyl-ACP + Malonyl-acyl-carrierprotein- => CO2 + 3-oxododecanoyl-acp + ACP in the cytosol. Decanoyl-[acyl-carrier protein]:malonyl-[acyl-carrier-protein] C-acyltransferase (decarboxylating) (EC 2.3.1.179, 2.3.1.41), encoded by MGYG000317366_28_10583_11518 or MGYG000317366_28_11744_12394 or MGYG000317366_28_12685_13908 or MGYG000317366_28_9512_10429.
- H+ + Hexanoyl-ACP + Malonyl-acyl-carrierprotein- => CO2 + 3-oxooctanoyl-acp + ACP in the cytosol. hexanoyl-[acyl-carrier protein]:malonyl-[acyl-carrier-protein] C-acyltransferase (decarboxylating) (EC 2.3.1.179, 2.3.1.41), encoded by MGYG000317366_28_10583_11518 or MGYG000317366_28_11744_12394 or MGYG000317366_28_12685_13908 or MGYG000317366_28_9512_10429.
- H2O + Dodecanoyl-ACP => H+ + ACP + ddca in the cytosol. Dodecanoyl-[acyl-carrier-protein] hydrolase (EC 3.1.2.21), encoded by MGYG000317366_7_43191_45407.
- ATP + CoA + ddca => PPi + H+ + AMP + Lauroyl-CoA in the cytosol. acyl-coenzyme A ligase (EC 6.2.1.3), no gene assigned.
- R-3-hydroxypalmitoyl-acyl-carrierprotein- <=> H2O + 2-Hexadecenoyl-[acyl-carrier protein] in the cytosol. (3R)-3-Hydroxypalmitoyl-[acyl-carrier protein] hydro-lyase (EC 4.2.1.59, 4.2.1.58, 4.2.1.60, 4.2.1.61), no gene assigned.
- (R)-3-hydroxy-cis-dodec-5-enoyl-[acyl-carrier protein] => H2O + trans-3-cis-5-dodecenoyl-[acyl-carrier protein] in the cytosol. 3-hydroxyacyl-[acyl-carrier-protein] dehydratase (n-C12:1) (EC 4.2.1.59, 4.2.1.58, 4.2.1.60, 4.2.1.61), no gene assigned.
- (R)-3-hydroxy-cis-myristol-7-eoyl-[acyl-carrier protein] => H2O + trans-3-cis-7-myristoleoyl-[acyl-carrier protein] in the cytosol. 3-hydroxyacyl-[acyl-carrier-protein] dehydratase (n-C14:1) (EC 4.2.1.59, 4.2.1.58, 4.2.1.60, 4.2.1.61), no gene assigned.
- (R)-3-hydroxy-cis-palm-9-eoyl-[acyl-carrier protein] => H2O + trans-3-cis-9-palmitoleoyl-[acyl-carrier protein] in the cytosol. 3-hydroxyacyl-[acyl-carrier-protein] dehydratase (n-C16:1) (EC 4.2.1.59, 4.2.1.58, 4.2.1.60, 4.2.1.61), no gene assigned.
- R-3-Hydroxyoctadecanoyl-acyl-carrierprotein- => H2O + trans-octadec-2-enoyl-[acyl-carrier protein] in the cytosol. 3-hydroxyacyl-[acyl-carrier-protein] dehydratase (n-C18:0) (EC 4.2.1.59, 4.2.1.58, 4.2.1.60, 4.2.1.61), no gene assigned.
- (R)-3-hydroxy-cis-vacc-11-enoyl-[acyl-carrier protein] => H2O + trans-3-cis-11-vacceoyl-[acyl-carrier protein] in the cytosol. 3-hydroxyacyl-[acyl-carrier-protein] dehydratase (n-C18:1) (EC 4.2.1.59, 4.2.1.58, 4.2.1.60, 4.2.1.61), no gene assigned.
- H+ + Malonyl-acyl-carrierprotein- + cis-dec-3-enoyl-[acyl-carrier protein] => CO2 + ACP + 3-oxo-cis-dodec-5-enoyl-[acyl-carrier protein] in the cytosol. 3-oxoacyl-[acyl-carrier-protein] synthase (n-C12:1) (EC 2.3.1.179, 2.3.1.41), encoded by MGYG000317366_28_12685_13908.
- H+ + Malonyl-acyl-carrierprotein- + cis-dodec-5-enoyl-[acyl-carrier protein] => CO2 + ACP + 3-oxo-cis-myristol-7-eoyl-[acyl-carrier protein] in the cytosol. 3-oxoacyl-[acyl-carrier-protein] synthase (n-C14:1) (EC 2.3.1.179, 2.3.1.41), encoded by MGYG000317366_28_12685_13908.
- H+ + Malonyl-acyl-carrierprotein- + Tetradecenoyl-ACP => CO2 + ACP + 3-oxo-cis-palm-9-eoyl-[acyl-carrier protein] in the cytosol. 3-oxoacyl-[acyl-carrier-protein] synthase (n-C16:1) (EC 2.3.1.179, 2.3.1.41), encoded by MGYG000317366_28_12685_13908.
- H+ + Malonyl-acyl-carrierprotein- + Palmitoyl-ACP => CO2 + ACP + 3-Oxooctadecanoyl-[acyl-carrier protein] in the cytosol. 3-oxoacyl-[acyl-carrier-protein] synthase (n-C18:0) (EC 2.3.1.179, 2.3.1.41), encoded by MGYG000317366_28_12685_13908.
- H+ + Malonyl-acyl-carrierprotein- + Hexadecenoyl-ACP => CO2 + ACP + 3-oxo-cis-vacc-11-enoyl-[acyl-carrier protein] in the cytosol. 3-oxoacyl-[acyl-carrier-protein] synthase (n-C18:1) (EC 2.3.1.179, 2.3.1.41), encoded by MGYG000317366_28_12685_13908.
- H2O + Decanoyl-ACP => H+ + ACP + Decanoate in the cytosol. fatty-acyl-ACP hydrolase (EC 3.1.2.14), no gene assigned.
- ATP + CoA + Decanoate => PPi + H+ + AMP + Decanoyl-CoA in the cytosol. fatty-acid--CoA ligase (decanoate), peroxisomal (EC 6.2.1.3), no gene assigned.
- H2O + Myristoyl-ACP => H+ + ACP + Myristic acid in the cytosol. fatty-acyl-ACP hydrolase (EC 3.1.2.14), no gene assigned.
- ATP + CoA + Myristic acid => PPi + H+ + AMP + Myristoyl-CoA in the cytosol. acyl-coenzyme A ligase (EC 6.2.1.3), no gene assigned.
- H2O + Octanoyl-ACP => H+ + ACP + octanoate in the cytosol. fatty-acyl-ACP hydrolase (EC 3.1.2.14), no gene assigned.
- ATP + CoA + octanoate => PPi + H+ + AMP + Octanoyl-CoA in the cytosol. octanoyl-CoA ligase (EC 6.2.1.3), no gene assigned.
- ATP [cytosol] + CoA [cytosol] + H+ [extracellular space] + Decanoate [extracellular space] => PPi [cytosol] + 2 H+ [cytosol] + AMP [cytosol] + Decanoyl-CoA [cytosol]. fatty-acid-CoA ligase (decanoate transport via vectoral Co-A coupling) (EC 6.2.1.3), no gene assigned.
- ATP [cytosol] + CoA [cytosol] + H+ [extracellular space] + ddca [extracellular space] => PPi [cytosol] + 2 H+ [cytosol] + AMP [cytosol] + Lauroyl-CoA [cytosol]. fatty-acid-CoA ligase (dodecanoate transport via vectoral Co-A coupling) (EC 6.2.1.3), no gene assigned.
- ATP [cytosol] + CoA [cytosol] + H+ [extracellular space] + Myristic acid [extracellular space] => PPi [cytosol] + 2 H+ [cytosol] + AMP [cytosol] + Myristoyl-CoA [cytosol]. fatty-acid-CoA ligase (tetradecanoate transport via vectoral Co-A coupling) (EC 6.2.1.3), no gene assigned.
- ATP [cytosol] + CoA [cytosol] + H+ [extracellular space] + tetradecenoate [extracellular space] => PPi [cytosol] + H+ [cytosol] + AMP [cytosol] + Tetradecenoyl-CoA [cytosol]. fatty-acid-CoA ligase (tetradecenoate transport via vectoral Co-A coupling) (EC 6.2.1.3), no gene assigned.
- ATP [cytosol] + CoA [cytosol] + H+ [extracellular space] + Palmitate [extracellular space] => PPi [cytosol] + 2 H+ [cytosol] + AMP [cytosol] + Palmitoyl-CoA [cytosol]. fatty-acid-CoA ligase (hexadecanoate transport via vectoral Co-A coupling) (EC 6.2.1.3), no gene assigned.
- ATP [cytosol] + CoA [cytosol] + H+ [extracellular space] + hexadecenoate [extracellular space] => PPi [cytosol] + H+ [cytosol] + AMP [cytosol] + Hexadecenoyl-CoA [cytosol]. fatty-acid-CoA ligase (hexadecenoate transport via vectoral Co-A coupling) (EC 6.2.1.3), no gene assigned.
- ATP [cytosol] + CoA [cytosol] + H+ [extracellular space] + ocdca [extracellular space] => PPi [cytosol] + 2 H+ [cytosol] + AMP [cytosol] + strcoa [cytosol]. fatty-acid-CoA ligase (octadecanoate transport via vectoral Co-A coupling) (EC 6.2.1.3), no gene assigned.
- ATP [cytosol] + CoA [cytosol] + H+ [extracellular space] + octadecenoate [extracellular space] => PPi [cytosol] + H+ [cytosol] + AMP [cytosol] + Octadecenoyl-CoA [cytosol]. fatty-acid-CoA ligase (octadecenoate transport via vectoral Co-A coupling) (EC 6.2.1.3), no gene assigned.
- ATP [cytosol] + CoA [cytosol] + H+ [extracellular space] + Hexanoate [extracellular space] => PPi [cytosol] + 2 H+ [cytosol] + AMP [cytosol] + Hexanoyl-CoA [cytosol]. fatty-acid-CoA ligase (hexanoate transport via vectoral Co-A coupling) (EC 6.2.1.3), no gene assigned.
- ATP [cytosol] + CoA [cytosol] + H+ [extracellular space] + octanoate [extracellular space] => PPi [cytosol] + 2 H+ [cytosol] + AMP [cytosol] + Octanoyl-CoA [cytosol]. fatty-acid-CoA ligase (octanoate transport via vectoral Co-A coupling) (EC 6.2.1.3), no gene assigned.
- ATP + CoA + octadecynoate => PPi + AMP + Octadecynoyl-CoA in the cytosol. fatty-acid--CoA ligase (octadecynoate) (EC 6.2.1.3), no gene assigned.
- H2O + Octadecanoyl-ACP => H+ + ACP + ocdca in the cytosol. fatty-acyl-ACP hydrolase (EC 3.1.2.14), no gene assigned.
- ATP + CoA + ocdca => PPi + H+ + AMP + strcoa in the cytosol. acyl-coenzyme A ligase (EC 6.2.1.3), no gene assigned.
- ATP + CoA + Fatty acid (Iso-C16:1) <=> PPi + H+ + AMP + Iso-C16:1 CoA in the cytosol. fatty-acid--CoA ligase (Iso-C16:1) (EC 6.2.1.3), no gene assigned.
- ATP + CoA + Fatty acid (Anteiso-C17:1) <=> PPi + H+ + AMP + Anteiso-C17:1 CoA in the cytosol. fatty-acid--CoA ligase (anteiso-C17:1) (EC 6.2.1.3), no gene assigned.
- ATP + CoA + Fatty acid (Iso-C17:1) <=> PPi + H+ + AMP + Iso-C17:1 CoA in the cytosol. fatty-acid--CoA ligase (Iso-C17:1) (EC 6.2.1.3), no gene assigned.
- ATP + CoA + fa1 => PPi + AMP + Iso-C14:0 CoA in the cytosol. fatty-acid--CoA ligase (Iso-C14:0) (EC 6.2.1.3), no gene assigned.
- ATP + CoA + fa4 => PPi + AMP + Anteiso-C15:0 CoA in the cytosol. fatty-acid--CoA ligase (anteiso-C15:0) (EC 6.2.1.3), no gene assigned.
- ATP + CoA + fa3 => PPi + AMP + Iso-C15:0 CoA in the cytosol. fatty-acid--CoA ligase (Iso-C15:0) (EC 6.2.1.3), no gene assigned.
- ATP + CoA + fa6 => PPi + AMP + Iso-C16:0 CoA in the cytosol. fatty-acid--CoA ligase (Iso-C16:0) (EC 6.2.1.3), no gene assigned.
- ATP + CoA + fa11 => PPi + AMP + Iso-C17:0 CoA in the cytosol. fatty-acid--CoA ligase (Iso-C17:0) (EC 6.2.1.3), no gene assigned.
- ATP + CoA + Oleate => PPi + H+ + AMP + cis-octadec-9-enoyl-coa in the cytosol. acyl coa transferase (c18:1(c9)) (EC 6.2.1.3), no gene assigned.
- 12 H+ + 8 NADPH + 4 Malonyl-acyl-carrierprotein- + Iso-C6:0 ACP => 4 H2O + 8 NADP + 4 CO2 + 4 ACP + Iso-C14:0 ACP in the cytosol. b-ketoacyl synthetase (Iso-C14:0) (EC 2.3.1.179, 2.3.1.41), encoded by MGYG000317366_28_12685_13908.
- 12 H+ + 8 NADPH + 4 Malonyl-acyl-carrierprotein- + Iso-C7:0 ACP => 4 H2O + 8 NADP + 4 CO2 + 4 ACP + iso-C15:0 ACP in the cytosol. b-ketoacyl synthetase (Iso-C15:0) (EC 2.3.1.179, 2.3.1.41), encoded by MGYG000317366_28_12685_13908.
- 15 H+ + 10 NADPH + 5 Malonyl-acyl-carrierprotein- + Fatty Acid (n-C5:0 ACP) => 5 H2O + 10 NADP + 5 CO2 + 5 ACP + pentadecanoyl-ACP (n-C15:0ACP) in the cytosol. b-ketoacyl synthetase (C15:0) (EC 2.3.1.179, 2.3.1.41), encoded by MGYG000317366_28_12685_13908.
- 15 H+ + 10 NADPH + 5 Malonyl-acyl-carrierprotein- + Iso-C6:0 ACP => 5 H2O + 10 NADP + 5 CO2 + 5 ACP + Iso-C16:0 ACP in the cytosol. b-ketoacyl synthetase (Iso-C16:0) (EC 2.3.1.179, 2.3.1.41), encoded by MGYG000317366_28_12685_13908.
- 18 H+ + 12 NADPH + 6 Malonyl-acyl-carrierprotein- + Fatty Acid (n-C5:0 ACP) => 6 H2O + 12 NADP + 6 CO2 + 6 ACP + heptadecanoyl-ACP (n-C17:0ACP) in the cytosol. b-ketoacyl synthetase (C17:0) (EC 2.3.1.179, 2.3.1.41), encoded by MGYG000317366_28_12685_13908.
- H+ + Malonyl-acyl-carrierprotein- => CO2 + Acetyl-ACP in the cytosol. MALONYL-ACPDECARBOX-RXN (EC 2.3.1.179, 2.3.1.41), encoded by MGYG000317366_28_12685_13908.
- H+ + Malonyl-acyl-carrierprotein- + Acetyl-ACP => CO2 + Acetoacetyl-ACP + ACP in the cytosol. Acyl-[acyl-carrier-protein]:malonyl-[acyl-carrier-protein] C-acyltransferase (decarboxylating) (EC 2.3.1.179, 2.3.1.41), encoded by MGYG000317366_28_10583_11518 or MGYG000317366_28_11744_12394 or MGYG000317366_28_12685_13908 or MGYG000317366_28_9512_10429.
- H2O + Stearoyl-[acyl-carrier protein] => H+ + ACP + ocdca in the cytosol. RXN-9548 (EC 3.1.2.14), no gene assigned.